Ubiquinone and other terpenoid-quinone biosynthesis in Pseudomonas aeruginosa
Subsystem of Pseudomonas_aeruginosa_W45909_SEED_model (liaochen1988/Source_code_for_Pseudomonas_Metabolomics_Paper), a genome-scale metabolic model of Pseudomonas aeruginosa. It holds 14 reactions and 17 genes.
The model file names no subsystems; reactions are grouped by the subsystem or pathway that their identifiers have in BiGG, VMH, KEGG or MetaCyc, so a group may be only a fragment of its pathway.

1. L-Tyrosine:2-oxoglutarate aminotransferase, EC 2.6.1.1, 2.6.1.5, 2.6.1.57
   2-Oxoglutarate + L-Tyrosine <=> L-Glutamate + p-hydroxyphenylpyruvate  (cytosol_0)
   Genes: (fig|287.6636.peg.4704 or fig|287.6636.peg.5765 or fig|287.6636.peg.812 or fig|287.6636.peg.6298 or fig|287.6636.peg.285) or fig|287.6636.peg.1954 or (fig|287.6636.peg.1934 and fig|287.6636.peg.5203)

2. 4 Hydroxyphenylpyruvate oxygen oxidoreductase hydroxylating decarboxylating, EC 1.13.11.27
   O2 + p-hydroxyphenylpyruvate <=> CO2 + Homogentisate  (cytosol_0)
   Genes: (fig|287.6636.peg.4709 or fig|287.6636.peg.255) or (fig|287.6636.peg.255 or fig|287.6636.peg.4709)

3. chorismate pyruvate-lyase (4-hydroxybenzoate-forming), EC 4.1.3.40
   Chorismate => Pyruvate + 4-Hydroxybenzoate  (cytosol_0)
   Genes: fig|287.6636.peg.6221

4. solanesyl-diphosphate:4-hydroxybenzoate nonaprenyltransferase, EC 2.5.1.39
   4-Hydroxybenzoate + Solanesyl diphosphate <=> PPi + H+ + Nonaprenyl-4-hydroxybenzoate  (cytosol_0)
   Genes: fig|287.6636.peg.6222

5. all trans octaprenyl diphosphate 4 hydroxybenzoate 3 octaprenyltransferase, EC 2.5.1.-, 2.5.1.39
   4-Hydroxybenzoate + Farnesylfarnesylgeraniol => PPi + H+ + 3-Octaprenyl-4-hydroxybenzoate  (cytosol_0)
   Genes: fig|287.6636.peg.6222

6. 3 octaprenyl 4 hydroxybenzoate carboxy lyase, EC 4.1.1.-
   H+ + 3-Octaprenyl-4-hydroxybenzoate => CO2 + 2-Octaprenylphenol  (cytosol_0)
   Genes: fig|287.6636.peg.6094

7. Chorismate hydroxymutase, EC 5.4.4.2, 5.4.99.6
   Chorismate <=> Isochorismate  (cytosol_0)
   Genes: fig|287.6636.peg.745 or fig|287.6636.peg.745 or fig|287.6636.peg.745

8. 1R 6R 6 hydroxy 2 succinylcyclohexa 2 4 diene 1 carboxylate hydrolyase 2 succinylbenzoate forming, EC 4.2.1.113
   SHCHC => H2O + Succinylbenzoate  (cytosol_0)
   Genes: fig|287.6636.peg.4781

9. O-Succinylbenzoate:CoA ligase (AMP-forming), EC 6.2.1.26
   ATP + CoA + Succinylbenzoate => H+ + AMP + PPi + Succinylbenzoyl-CoA  (cytosol_0)
   Genes: unknown gene

10. 4 2 carboxyphenyl 4 oxobutanoyl CoA dehydratase cyclizing, EC 4.1.3.36
   H+ + Succinylbenzoyl-CoA => H2O + 1,4-Dihydroxy-2-naphthoyl-CoA  (cytosol_0)
   Genes: fig|287.6636.peg.3321

11. S adenosyl L methionine 3 all trans octaprenylbenzene 1 2 diol 2 O methyltransferase, EC 2.1.1.222
   S-Adenosyl-L-methionine + 2-Octaprenyl-6-hydroxyphenol <=> S-Adenosyl-homocysteine + H+ + 2-Octaprenyl-6-methoxyphenol  (cytosol_0)
   Genes: fig|287.6636.peg.1928

12. 3-demethylubiquinone-9 3-o-methyltransferase, EC 2.1.1.64
   S-Adenosyl-L-methionine + 2-Octaprenyl-3-methyl-5-hydroxy-6-methoxy-1,4-benzoquinone <=> S-Adenosyl-homocysteine + H+ + Ubiquinone-8  (cytosol_0)
   Genes: fig|287.6636.peg.1928

13. rxn03397_c0, EC 2.1.1.201
   2-Octaprenyl-6-methoxy-1,4-benzoquinone + S-Adenosyl-L-methionine => 2-Octaprenyl-3-methyl-6-methoxy-1,4-benzoquinone + H+ + S-Adenosyl-homocysteine  (cytosol_0)
   Genes: unknown gene

14. 2 Octaprenyl 3 methyl 6 methoxy 1 4 benzoquinone NADPH2 oxygen oxidoreductase, EC 1.14.13.-
   O2 + 2-Octaprenyl-3-methyl-6-methoxy-1,4-benzoquinone + H+ + NADPH => H2O + NADP + 2-Octaprenyl-3-methyl-5-hydroxy-6-methoxy-1,4-benzoquinone  (cytosol_0)
   Genes: unknown gene